A KEGG organism pathway
Organism: Mycoplasmopsis synoviae ATCC 25204 (Prokaryotes > Bacteria > Mycoplasmatota > Mycoplasmopsis)
Genes are placed on KEGG's reference pathway by orthology. The organism may not use every step.
Only part of this genome's gene assignments is listed here.

Reactions:
  Enzyme N6-(dihydrolipoyl)lysine => Enzyme N6-(lipoyl)lysine. Enzyme N6-(dihydrolipoyl)lysine + NAD+ <=> Enzyme N6-(lipoyl)lysine + NADH + H+ (R07618, EC 1.8.1.4). Catalysed by dihydrolipoyl dehydrogenase: VY93_01495.
  4-Trimethylammoniobutanal => 4-Trimethylammoniobutanoate. 4-Trimethylammoniobutanal + NAD+ + H2O <=> 4-Trimethylammoniobutanoate + NADH + H+ (R03283, EC 1.2.1.3). Catalysed by aldehyde dehydrogenase (NAD+): VY93_00425.

This pathway is Lysine degradation - Mycoplasmopsis synoviae ATCC 25204.
KEGG pathway mso00310
Class: Metabolism > Amino acid metabolism
